Cardiolipin Biosynthesis CL(13:0/13:0/16:0/23:0) (SMP0303120, PW308763)

Organism: Mus musculus
Category: Metabolite Pathway / Metabolic
Propagated by homology from PW226803

Description:
Cardiolipin (CL) is an important component of the inner mitochondrial membrane where it constitutes about 20% of the total lipid composition. It is essential for the optimal function of numerous enzymes that are involved in mitochondrial energy metabolism (Wikipedia). Cardiolipin biosynthesis occurs mainly in the mitochondria, but there also exists an alternative synthesis route for CDP-diacylglycerol that takes place in the endoplasmic reticulum. This second route may supplement this pathway. All membrane-localized enzymes are coloured dark green in the image. First, dihydroxyacetone phosphate (or glycerone phosphate) from glycolysis is used by the cytosolic enzyme glycerol-3-phosphate dehydrogenase [NAD(+)] to synthesize sn-glycerol 3-phosphate. Second, the mitochondrial outer membrane enzyme glycerol-3-phosphate acyltransferase esterifies an acyl-group to the sn-1 position of sn-glycerol 3-phosphate to form 1-acyl-sn-glycerol 3-phosphate (lysophosphatidic acid or LPA). Third, the enzyme 1-acyl-sn-glycerol-3-phosphate acyltransferase converts LPA into phosphatidic acid (PA or 1,2-diacyl-sn-glycerol 3-phosphate) by esterifying an acyl-group to the sn-2 position of the glycerol backbone. PA is then transferred to the inner mitochondrial membrane to continue cardiolipin synthesis. Fourth, magnesium-dependent phosphatidate cytidylyltransferase catalyzes the conversion of PA into CDP-diacylglycerol. Fifth, CDP-diacylglycerol--glycerol-3-phosphate 3-phosphatidyltransferase synthesizes phosphatidylglycerophosphate (PGP). Sixth, phosphatidylglycerophosphatase and protein-tyrosine phosphatase dephosphorylates PGP to form phosphatidylglycerol (PG). Last, cardiolipin synthase catalyzes the synthesis of cardiolipin by transferring a phosphatidyl group from a second CDP-diacylglycerol to PG. It requires a divalent metal cation cofactor.

Reactions among these elements:
1. Dihydroxyacetone phosphate + NADH => Glycerol 3-phosphate + NAD; catalysed by Glycerol-3-phosphate dehydrogenase [NAD(+)], cytoplasmic (Gpd1)

Proteins:
Glycerol-3-phosphate dehydrogenase [NAD(+)], cytoplasmic (Gpd1, P13707); Glycerol-3-phosphate dehydrogenase [NAD(+)], cytoplasmic (Gpd1, Q5DTS5); 1-Acyl-sn-glycerol-3-phosphate acyltransferase epsilon (Agpat5, Q9D1E8); 1-acyl-sn-glycerol-3-phosphate acyltransferase epsilon (Agpat5, Q8CGN6); Phosphatidate cytidylyltransferase 2 (Cds2, Q99L43); Phosphatidate cytidylyltransferase 2 (Cds2, Q6NSU1); CDP-diacylglycerol--glycerol-3-phosphate 3-phosphatidyltransferase, mitochondrial (Pgs1, Q8BHF7); CDP-diacylglycerol--glycerol-3-phosphate 3-phosphatidyltransferase, mitochondrial (Pgs1, Q8R4R7); Phosphatidylglycerophosphatase and protein-tyrosine phosphatase 1 (Ptpmt1, Q66GT5); Phosphatidylglycerophosphatase and protein-tyrosine phosphatase 1 (Ptpmt1, Q9D622); Glycerol-3-phosphate acyltransferase; Cardiolipin synthase

Genes in the diagram:
Gpam, Crls1

Metabolites:
Coenzyme A; Cytidine monophosphate; Cytidine triphosphate; Dihydroxyacetone phosphate; Glycerol 3-phosphate; Hydrogen Ion; NAD; NADH; PG(16:0/16:0); Phosphate; Pyrophosphate; Tridecanoyl-CoA; Water

References:
PMID 3027100, PMID 3755721, PMID 3015943, PMID 1721057, PMID 16682971, PMID 16141072